BOFsensitivity_HTf1 (jdtibochab/sensitivityAnalysis): Fatty acid elongation in mitochondria
Organism: an organism or community that the file does not name
24 reactions and 5 genes.

- Acetyl-CoA + Butanoyl-CoA -> 3-Oxohexanoyl-CoA + CoA in the mitochondria. acetyl-CoA C-acyltransferase (C6:0) (EC 2.3.1.16), encoded by maker_Scaffold_53-snap-gene-0.110. KEGG R01177. No references. Homology model and subcellular prediction methods indicate that this reaction takes place in the mitochondrion. Gene matches with C. subellipsoidea and V. carteri. Reaction from C. reinhardtii.
- 3-Oxohexanoyl-CoA + H+ + NADH <-> (S)-3-Hydroxyhexanoyl-CoA + NAD+ in the mitochondria. 3-hydroxyacyl-CoA dehydrogenase (C6:0) (EC 1.1.1.35), encoded by (maker_Scaffold_1108-snap-gene-0.33) or (maker_Scaffold_1221-augustus-gene-0.36). KEGG R04748. Nichols presents the lipid profile of Chlorella vulgaris, and this reaction must be present to achieve the lipid profile. Homology model and subcellular prediction methods indicate that this reaction takes place in the mitochondrion. Gene matches with C. variabilis, C. subellipsoidea, and C reinhardtii. Reaction from C. reinhardtii.
- (S)-3-Hydroxyhexanoyl-CoA <-> H2O + trans-Hex-2-enoyl-CoA in the mitochondria. enoyl-CoA hydratase (C6:0) (EC 4.2.1.17), encoded by maker_Scaffold_23-augustus-gene-0.68. KEGG R04749. No references. Homology model and subcellular prediction methods indicate that this reaction takes place in the mitochondrion. Gene matches with C. variabilis and C. subellipsoidea. Reaction from C. reinhardtii.
- H+ + trans-Hex-2-enoyl-CoA + NADPH -> Hexanoyl-CoA (n-C6:0CoA) + NADP+ in the mitochondria. trans-2-enoyl-CoA reductase (NADPH) (C6:0) (EC 1.3.1.38), encoded by maker_Scaffold_208-augustus-gene-0.138. KEGG R06985. No references. Homology model and subcellular prediction methods indicate that this reaction takes place in the Mitochondrion. Gene matches with C. variabilis and C. reinhardtii. Reaction from C. reinhardtii.
- Acetyl-CoA + Hexanoyl-CoA (n-C6:0CoA) -> 3-Oxooctanoyl-CoA + CoA in the mitochondria. acetyl-CoA C-acyltransferase (C8:0) (EC 2.3.1.16), encoded by maker_Scaffold_53-snap-gene-0.110. KEGG R04747. No references. Homology model and subcellular prediction methods indicate that this reaction takes place in the mitochondrion. Gene matches with C. subellipsoidea and V. carteri. Reaction from C. reinhardtii.
- 3-Oxooctanoyl-CoA + H+ + NADH <-> (S)-3-Hydroxyoctanoyl-CoA + NAD+ in the mitochondria. 3-hydroxyacyl-CoA dehydrogenase (C8:0) (EC 1.1.1.35), encoded by (maker_Scaffold_1108-snap-gene-0.33) or (maker_Scaffold_1221-augustus-gene-0.36). KEGG R04745. Nichols presents the lipid profile of Chlorella vulgaris, and this reaction must be present to achieve the lipid profile. Homology model and subcellular prediction methods indicate that this reaction takes place in the mitochondrion. Gene matches with C. variabilis, C. subellipsoidea, and C reinhardtii. Reaction from C. reinhardtii.
- (S)-3-Hydroxyoctanoyl-CoA <-> H2O + trans-Oct-2-enoyl-CoA in the mitochondria. enoyl-CoA hydratase (C8:0) (EC 4.2.1.17), encoded by maker_Scaffold_23-augustus-gene-0.68. KEGG R04746. No references. Homology model and subcellular prediction methods indicate that this reaction takes place in the mitochondrion. Gene matches with C. variabilis and C. subellipsoidea. Reaction from C. reinhardtii.
- H+ + NADPH + trans-Oct-2-enoyl-CoA -> NADP+ + Octanoyl-CoA (n-C8:0CoA) in the mitochondria. trans-2-enoyl-CoA reductase (NADPH) (C8:0) (EC 1.3.1.38), encoded by maker_Scaffold_208-augustus-gene-0.138. KEGG R03776. No references. Homology model and subcellular prediction methods indicate that this reaction takes place in the Mitochondrion. Gene matches with C. variabilis and C. reinhardtii. Reaction from C. reinhardtii.
- Acetyl-CoA + Octanoyl-CoA (n-C8:0CoA) -> 3-Oxodecanoyl-CoA + CoA in the mitochondria. acetyl-CoA C-acyltransferase (C10:0) (EC 2.3.1.16), encoded by maker_Scaffold_53-snap-gene-0.110. KEGG R03778. No references. Homology model and subcellular prediction methods indicate that this reaction takes place in the mitochondrion. Gene matches with C. subellipsoidea and V. carteri. Reaction from C. reinhardtii.
- 3-Oxodecanoyl-CoA + H+ + NADH <-> (S)-3-Hydroxydecanoyl-CoA + NAD+ in the mitochondria. 3-hydroxyacyl-CoA dehydrogenase (C10:0) (EC 1.1.1.35), encoded by (maker_Scaffold_1108-snap-gene-0.33) or (maker_Scaffold_1221-augustus-gene-0.36). KEGG R04743. Nichols presents the lipid profile of Chlorella vulgaris, and this reaction must be present to achieve the lipid profile. Homology model and subcellular prediction methods indicate that this reaction takes place in the mitochondrion. Gene matches with C. variabilis, C. subellipsoidea, and C reinhardtii. Reaction from C. reinhardtii.
- (S)-3-Hydroxydecanoyl-CoA <-> trans-Dec-2-enoyl-CoA + H2O in the mitochondria. enoyl-CoA hydratase (C10:0) (EC 4.2.1.17), encoded by maker_Scaffold_23-augustus-gene-0.68. KEGG R04744. No references. Homology model and subcellular prediction methods indicate that this reaction takes place in the mitochondrion. Gene matches with C. variabilis and C. subellipsoidea. Reaction from C. reinhardtii.
- trans-Dec-2-enoyl-CoA + H+ + NADPH -> Decanoyl-CoA (n-C10:0CoA) + NADP+ in the mitochondria. trans-2-enoyl-CoA reductase (NADPH) (C10:0) (EC 1.3.1.38), encoded by maker_Scaffold_208-augustus-gene-0.138. KEGG R04753. No references. Homology model and subcellular prediction methods indicate that this reaction takes place in the Mitochondrion. Gene matches with C. variabilis and C. reinhardtii. Reaction from C. reinhardtii.
- Acetyl-CoA + Decanoyl-CoA (n-C10:0CoA) -> 3-Oxododecanoyl-CoA + CoA in the mitochondria. acetyl-CoA C-acyltransferase (C12:0) (EC 2.3.1.16), encoded by maker_Scaffold_53-snap-gene-0.110. KEGG R04742. No references. Homology model and subcellular prediction methods indicate that this reaction takes place in the mitochondrion. Gene matches with C. subellipsoidea and V. carteri. Reaction from C. reinhardtii.
- 3-Oxododecanoyl-CoA + H+ + NADH <-> (S)-3-Hydroxydodecanoyl-CoA + NAD+ in the mitochondria. 3-hydroxyacyl-CoA dehydrogenase (C12:0) (EC 1.1.1.35), encoded by (maker_Scaffold_1108-snap-gene-0.33) or (maker_Scaffold_1221-augustus-gene-0.36). KEGG R04741. Nichols presents the lipid profile of Chlorella vulgaris, and this reaction must be present to achieve the lipid profile. Homology model and subcellular prediction methods indicate that this reaction takes place in the mitochondrion. Gene matches with C. variabilis, C. subellipsoidea, and C reinhardtii. Reaction from C. reinhardtii.
- (S)-3-Hydroxydodecanoyl-CoA <-> trans-Dodec-2-enoyl-CoA + H2O in the mitochondria. enoyl-CoA hydratase (C12:0) (EC 4.2.1.17), encoded by maker_Scaffold_23-augustus-gene-0.68. KEGG R04170. No references. Homology model and subcellular prediction methods indicate that this reaction takes place in the mitochondrion. Gene matches with C. variabilis and C. subellipsoidea. Reaction from C. reinhardtii.
- trans-Dodec-2-enoyl-CoA + H+ + NADPH -> Dodecanoyl-CoA (n-C12:0CoA) + NADP+ in the mitochondria. trans-2-enoyl-CoA reductase (NADPH) (C12:0) (EC 1.3.1.38), encoded by maker_Scaffold_208-augustus-gene-0.138. KEGG R03856. No references. Homology model and subcellular prediction methods indicate that this reaction takes place in the Mitochondrion. Gene matches with C. variabilis and C. reinhardtii. Reaction from C. reinhardtii.
- Acetyl-CoA + Dodecanoyl-CoA (n-C12:0CoA) -> 3-Oxotetradecanoyl-CoA + CoA in the mitochondria. acetyl-CoA C-acyltransferase (C14:0) (EC 2.3.1.16), encoded by maker_Scaffold_53-snap-gene-0.110. KEGG R03858. No references. Homology model and subcellular prediction methods indicate that this reaction takes place in the mitochondrion. Gene matches with C. subellipsoidea and V. carteri. Reaction from C. reinhardtii.
- 3-Oxotetradecanoyl-CoA + H+ + NADH <-> (S)-3-Hydroxytetradecanoyl-CoA + NAD+ in the mitochondria. 3-hydroxyacyl-CoA dehydrogenase (C14:0) (EC 1.1.1.35), encoded by (maker_Scaffold_1108-snap-gene-0.33) or (maker_Scaffold_1221-augustus-gene-0.36). KEGG R04739. Nichols presents the lipid profile of Chlorella vulgaris, and this reaction must be present to achieve the lipid profile. Homology model and subcellular prediction methods indicate that this reaction takes place in the mitochondrion. Gene matches with C. variabilis, C. subellipsoidea, and C reinhardtii. Reaction from C. reinhardtii.
- (S)-3-Hydroxytetradecanoyl-CoA <-> H2O + trans-Tetradec-2-enoyl-CoA in the mitochondria. enoyl-CoA hydratase (C14:0) (EC 4.2.1.17), encoded by maker_Scaffold_23-augustus-gene-0.68. KEGG R04740. No references. Homology model and subcellular prediction methods indicate that this reaction takes place in the mitochondrion. Gene matches with C. variabilis and C. subellipsoidea. Reaction from C. reinhardtii.
- H+ + NADPH + trans-Tetradec-2-enoyl-CoA -> NADP+ + Tetradecanoyl-CoA (n-C14:0CoA) in the mitochondria. trans-2-enoyl-CoA reductase (NADPH) (C14:0) (EC 1.3.1.38), encoded by maker_Scaffold_208-augustus-gene-0.138. KEGG R03989. No references. Homology model and subcellular prediction methods indicate that this reaction takes place in the Mitochondrion. Gene matches with C. variabilis and C. reinhardtii. Reaction from C. reinhardtii.
- Acetyl-CoA + Tetradecanoyl-CoA (n-C14:0CoA) -> 3-Oxohexadecanoyl-CoA + CoA in the mitochondria. acetyl-CoA C-acyltransferase (C16:0) (EC 2.3.1.16), encoded by maker_Scaffold_53-snap-gene-0.110. KEGG R03991. No references. Homology model and subcellular prediction methods indicate that this reaction takes place in the mitochondrion. Gene matches with C. subellipsoidea and V. carteri. Reaction from C. reinhardtii.
- 3-Oxohexadecanoyl-CoA + H+ + NADH <-> (S)-3-Hydroxyhexadecanoyl-CoA + NAD+ in the mitochondria. 3-hydroxyacyl-CoA dehydrogenase (C16:0) (EC 1.1.1.35), encoded by (maker_Scaffold_1108-snap-gene-0.33) or (maker_Scaffold_1221-augustus-gene-0.36). KEGG R04737. Nichols presents the lipid profile of Chlorella vulgaris, and this reaction must be present to achieve the lipid profile. Homology model and subcellular prediction methods indicate that this reaction takes place in the mitochondrion. Gene matches with C. variabilis, C. subellipsoidea, and C reinhardtii. Reaction from C. reinhardtii.
- (S)-3-Hydroxyhexadecanoyl-CoA <-> H2O + trans-Hexadec-2-enoyl-CoA in the mitochondria. enoyl-CoA hydratase (C16:0) (EC 4.2.1.17), encoded by maker_Scaffold_23-augustus-gene-0.68. KEGG R04738. No references. Homology model and subcellular prediction methods indicate that this reaction takes place in the mitochondrion. Gene matches with C. variabilis and C. subellipsoidea. Reaction from C. reinhardtii.
- H+ + trans-Hexadec-2-enoyl-CoA + NADPH -> NADP+ + Palmitoyl-CoA (n-C16:0CoA) in the mitochondria. trans-2-enoyl-CoA reductase (NADPH) (C16:0) (EC 1.3.1.38), encoded by maker_Scaffold_208-augustus-gene-0.138. KEGG R01278. No references. Homology model and subcellular prediction methods indicate that this reaction takes place in the Mitochondrion. Gene matches with C. variabilis and C. reinhardtii. Reaction from C. reinhardtii.

Genes: maker_Scaffold_53-snap-gene-0.110, maker_Scaffold_208-augustus-gene-0.138, maker_Scaffold_23-augustus-gene-0.68, maker_Scaffold_1108-snap-gene-0.33, maker_Scaffold_1221-augustus-gene-0.36